Vitamin B12 metabolism in Lactobacillus paracasei UW1
Subsystem of AGORA2 Lactobacillus paracasei UW1, a genome-scale metabolic model of Lactobacillus paracasei UW1, version 2.01. It holds 14 reactions and 5 genes.
Reactions are grouped by the subsystem they have in other AGORA2 strains.

1. Cobinamide adenyltransferase, EC 2.5.1.17
   ATP + Cobinamide + H+ <=> Adenosyl cobinamide + triphosphate(5-)  (cytoplasm)

2. adenosylcobinamide amidohydrolase, EC 3.5.1.90
   adenosyl-cobyric acid + 1-Aminopropan-2-ol <=> Adenosyl cobinamide + H2O  (cytoplasm)
   Genes: WP_003597434.1

3. Adenosyl cobinamide kinase, EC 2.7.1.156
   Adenosyl cobinamide + ATP => Adenosyl cobinamide phosphate + ADP + H+  (cytoplasm)

4. Adenosyl cobinamide phosphate guanyltransferase, EC 2.7.1.156
   Adenosyl cobinamide phosphate + GTP + H+ => Adenosine-GDP-cobinamide + Diphosphate  (cytoplasm)

5. Adenosylcobalamin 5-phosphate synthase, EC 3.1.3.73
   Adenosine-GDP-cobinamide + N1-(alpha-D-ribosyl)-5,6-dimethylbenzimidazole => Adenosylcobalamin + GMP + H+  (cytoplasm)

6. Coenzyme B12 biosynthesis/Uroporphyrinogen III to Coenzyme B12
   2 ATP + 2 L-glutamine + 2 H2O + Hydrogenobyrinate => 2 ADP + 2 L-glutamate + 2 H+ + Hydrogenobyrinate a,c diamide + 2 phosphate  (cytoplasm)
   Genes: WP_018041517.1

7. Oxygen Independent coproporphyrinogen-III oxidase, EC 1.3.99.22
   2 S-Adenosyl-L-methionine + Coproporphyrinogen III => 2 CO2 + 2 5-Deoxyadenosine + 2 L-methionine + Protoporphyrinogen IX  (cytoplasm)
   Genes: LCAUW1_RS06135

8. protoporphyrinogen oxidase (anaerobic), EC 1.3.3.4
   3 Fumarate + Protoporphyrinogen IX => Protoporphyrin + 3 Succinate  (cytoplasm)

9. cob(I)yrinic acid a,c-diamide adenosyltransferase, EC 2.5.1.17
   ATP + Cob(I)yrinate a,c diamide + H+ => Adenosyl cobyrinate diamide + triphosphate(5-)  (cytoplasm)
   Genes: 1051660.3.2346_30.peg

10. adenosylcobyric acid synthase (glutamine-hydrolysing), EC 6.3.5.10
   Adenosyl cobyrinate diamide + 4 ATP + 4 L-glutamine + 4 H2O => adenosyl-cobyric acid + 4 ADP + 4 L-glutamate + 4 H+ + 4 phosphate  (cytoplasm)
   Genes: 1051660.3.187.peg

11. alpha-ribazole 5-phosphate phosphatase, EC 3.1.3.-
   N1-(5-Phospho-alpha-D-ribosyl)-5,6-dimethylbenzimidazole + H2O => phosphate + N1-(alpha-D-ribosyl)-5,6-dimethylbenzimidazole  (cytoplasm)

12. uroporphyrinogen methyltransferase, EC 2.1.1.107
   2 S-Adenosyl-L-methionine + Uroporphyrinogen III => 2 S-Adenosyl-L-homocysteine + dihydrosirohydrochlorin + H+  (cytoplasm)

13. sirohydrochlorin dehydrogenase (NAD), EC 1.3.1.76, 2.1.1.107
   dihydrosirohydrochlorin + NAD+ => H+ + NADH + sirohydrochlorin  (cytoplasm)

14. sirohydrochlorin ferrochelatase, EC 2.1.1.107, 1.3.1.76, 4.99.1.4
   Fe2+ + sirohydrochlorin => 3 H+ + Siroheme  (cytoplasm)